One subsystem of EMBL GEMs Rothia dentocariosa ATCC 17931, a genome-scale metabolic model of Rothia dentocariosa ATCC 17931: 6 reactions and 2 genes.
The model file names no subsystems; reactions are grouped by the subsystem or pathway that their identifiers have in BiGG, VMH, KEGG or MetaCyc, so a group may be only a fragment of its pathway.

1. 4 hydroxyphenylacetate 3 monooxygenase FADH2, EC 1.14.14.9
   FADH2 + O2 + 4-Hydroxyphenylacetate -> FAD + H2O + 3-4-Dihydroxyphenylacetate  (cytosol)
   Genes: HMPREF0733_RS08855 [WP_013399003_1]

2. 3 4 dihydroxyphenylacetate 2 3 dioxygenase, EC 1.13.11.15
   O2 + 3-4-Dihydroxyphenylacetate -> H+ + 2-Hydroxy-5-carboxymethylmuconate-Semialdehyde  (cytosol)

3. 5 carboxymethyl 2 hydroxymuconate delta isomerase, EC 5.3.3.10
   5-Carboxymethyl-2-hydroxymuconate -> 5-Carboxy-2-oxohept-3-enedioate  (cytosol)

4. 5 carboxy 2 oxohept 3 enedioate decarboxylation
   H+ + 5-Carboxy-2-oxohept-3-enedioate -> CO2 + 2-Hydroxyhepta-2-4-dienedioate  (cytosol)
   Genes: HMPREF0733_RS09770 [WP_013399158_1]

5. 2hh24dd hydratase
   H2O + 2-Hydroxyhepta-2-4-dienedioate -> 4-Hydroxy-2-ketopimelate  (cytosol)

6. 4h2kpi Lyase, EC 4.1.2.52
   4-Hydroxy-2-ketopimelate -> Pyruvate + Succinic semialdehyde  (cytosol)

Subsystem: 4 hydroxyphenylacetate catabolism